MetaCyc:L-arginine biosynthesis I (via L-ornithine) in Arabidopsis thaliana
Subsystem of Model Exported from COBRA Toolbox (emilpaulitz/PCM), a genome-scale metabolic model of Arabidopsis thaliana. It holds 4 reactions and 6 genes.

1. CBP synthase, EC 6.3.5.5
   H2O, water + 2 Adenosine 5-triphosphate + Glutamine + Bicarbonate → 2 Adenosine 5-diphosphate + Orthophosphate + Glutamate + 2 H+, proton + Carbamoyl phosphate  (chloroplast)
   Genes: lcl_NC_029256.1_prot_XP_015617454.1_2598 and CARA

2. 2-(Nomega-L-arginino)succinate arginine-lyase (fumarate-forming), EC 4.3.2.1
   N-(L-Arginino)succinate ⇌ L-Arginine + 2 H+, proton + Fumarate  (chloroplast)
   Genes: LOC4332596

3. Carbamoyl-phosphate:L-ornithine carbamoyltransferase, EC 2.1.3.3
   L-Ornithine + Carbamoyl phosphate ⇌ Orthophosphate + L-Citrulline  (chloroplast)
   Genes: LOC9269231

4. L-Citrulline:L-aspartate ligase (AMP-forming), EC 6.3.4.5
   Adenosine 5-triphosphate + Aspartate + L-Citrulline → Diphosphate, Pyrophosphate + Adenosine 5-monophosphate + N-(L-Arginino)succinate  (chloroplast)
   Genes: LOC4351847 or lcl_NC_029267.1_prot_XP_015620624.1_906